# Cardiolipin Biosynthesis CL(i-12:0/20:0/23:0/i-24:0) (SMP0711681)

Organism: Rattus norvegicus
Category: Metabolite Pathway / Metabolic
Propagated by homology from SMP0246125

## Summary
Cardiolipin (CL) is an important component of the inner mitochondrial membrane where it constitutes about 20% of the total lipid composition. It is essential for the optimal function of numerous enzymes that are involved in mitochondrial energy metabolism (Wikipedia). Cardiolipin biosynthesis occurs mainly in the mitochondria, but there also exists an alternative synthesis route for CDP-diacylglycerol that takes place in the endoplasmic reticulum. This second route may supplement this pathway. All membrane-localized enzymes are coloured dark green in the image. First, dihydroxyacetone phosphate (or glycerone phosphate) from glycolysis is used by the cytosolic enzyme glycerol-3-phosphate dehydrogenase [NAD(+)] to synthesize sn-glycerol 3-phosphate. Second, the mitochondrial outer membrane enzyme glycerol-3-phosphate acyltransferase esterifies an acyl-group to the sn-1 position of sn-glycerol 3-phosphate to form 1-acyl-sn-glycerol 3-phosphate (lysophosphatidic acid or LPA). Third, the enzyme 1-acyl-sn-glycerol-3-phosphate acyltransferase converts LPA into phosphatidic acid (PA or 1,2-diacyl-sn-glycerol 3-phosphate) by esterifying an acyl-group to the sn-2 position of the glycerol backbone. PA is then transferred to the inner mitochondrial membrane to continue cardiolipin synthesis. Fourth, magnesium-dependent phosphatidate cytidylyltransferase catalyzes the conversion of PA into CDP-diacylglycerol. Fifth, CDP-diacylglycerol--glycerol-3-phosphate 3-phosphatidyltransferase synthesizes phosphatidylglycerophosphate (PGP). Sixth, phosphatidylglycerophosphatase and protein-tyrosine phosphatase dephosphorylates PGP to form phosphatidylglycerol (PG). Last, cardiolipin synthase catalyzes the synthesis of cardiolipin by transferring a phosphatidyl group from a second CDP-diacylglycerol to PG. It requires a divalent metal cation cofactor.

## References
PMID 15057822, PMID 22673903, PMID 15489334, PMID 15632090